One subsystem of Staphylococcus aureus subsp. aureus COL (ModelSEED/ProjectNotebooks), a genome-scale metabolic model of Staphylococcus aureus subsp. aureus COL: 6 reactions and 4 genes.
The model file names no subsystems; reactions are grouped by the subsystem or pathway that their identifiers have in BiGG, VMH, KEGG or MetaCyc, so a group may be only a fragment of its pathway.

reaction | equation | compartment | EC | gene rule | PMID
Undecaprenyl-diphosphate phosphohydrolase | Bactoprenyl diphosphate + H2O → H+ + Undecaprenylphosphate + Phosphate | cytosol | 3.6.1.27 | peg_232 | -
UDPMurAc(oyl-L-Ala-D-gamma-Glu-L-Lys-D-Ala-D-Ala):undecaprenyl- | UDP-N-acetylmuramoyl-L-alanyl-D-glutamyl-6-carboxy-L-lysyl-D-alanyl- D-alanine + Undecaprenylphosphate ⇌ Undecaprenyl-diphospho-N-acetylmuramoyl-L-alanyl-D-glutamyl-meso-2-6-diaminopimeloyl-D-alanyl-D-alanine + UMP | cytosol | 2.7.8.13 | peg_1562 | -
UDPMurAc(oyl-L-Ala-D-gamma-Glu-L-Lys-D-Ala-D-Ala):undecaprenyl- | Undecaprenylphosphate + UDPMurAc(oyl-L-Ala-D-gamma-Glu-L-Lys-D-Ala-D-Ala) ⇌ MurAc(oyl-L-Ala-D-gamma-Glu-L-Lys-D-Ala-D-Ala)-diphospho- undecaprenol + UMP | cytosol | 2.7.8.13 | peg_1562 | -
UDP-N-acetylglucosamine-N-acetylmuramyl-(pentapeptide)pyrophosphoryl-undecaprenol N-acetylglucosamine transferase | MurAc(oyl-L-Ala-D-gamma-Glu-L-Lys-D-Ala-D-Ala)-diphospho- undecaprenol + UDP-N-acetylglucosamine ⇌ Undecaprenyl-diphospho-N-acetylmuramoyl-(N-acetylglucosamine)-L-alanyl-gamma-D-glutamyl-L-lysyl-D-alanyl-D-alanine + UDP | cytosol | 2.4.1.227 | peg_1634 | -
Undecaprenyl-diphospho-N-acetylmuramoyl-(N-acetylglucosamine)- | NH3 + Undecaprenyl-diphospho-N-acetylmuramoyl-(N-acetylglucosamine)-L-alanyl-gamma-D-glutamyl-L-lysyl-D-alanyl-D-alanine + ATP → ADP + H+ + Undecaprenyl-diphospho-N-acetylmuramoyl-(N-acetylglucosamine)-L-alanyl-D-isoglutaminyl-L-lysyl-D-alanyl-D-alanine + Phosphate | cytosol | 6.3.5.- | peg_1419 | -
UDP-N-acetylglucosamine-N-acetylmuramyl-(pentapeptide)pyrophosphoryl-undecaprenol N-acetylglucosamine transferase | Undecaprenyl-diphospho-N-acetylmuramoyl-L-alanyl-D-glutamyl-meso-2-6-diaminopimeloyl-D-alanyl-D-alanine + UDP-N-acetylglucosamine ⇌ UDP + Undecaprenyl-diphospho-N-acetylmuramoyl--N-acetylglucosamine-L-ala-D-glu-meso-2-6-diaminopimeloyl-D-ala-D-ala | cytosol | 2.4.1.227 | peg_1634 | -

Subsystem: Peptidoglycan biosynthesis